One subsystem of 1224745.3.PATRIC.KEGGprot.bhi (csbl/cdifficile_diet_interactions), a genome-scale metabolic model of an organism or community that the file does not name: 15 reactions and 31 genes.
The model file names no subsystems; reactions are grouped by the subsystem or pathway that their identifiers have in BiGG, VMH, KEGG or MetaCyc, so a group may be only a fragment of its pathway.
The model names genes by KEGG entries, such as mfv:Mfer_0319. These are probably homologs, not this organism's own genes.

1. (2S)-Lactyl-2-Diphospho-5'-Guanosine:7,8-Didemethyl-8-Hydroxy-5-Deazariboflavin Lactylphosphotransferase, EC 2.7.8.28
   7,8-didemethyl-8-hydroxy-5-deazariboflavin + lactyl-(2)-diphospho-(5')-guanosine → 10-[(2S,3S,4R)-5-{[(1S)-1-carboxylatoethyl phosphonato]oxy}-2,3,4-trihydroxypentyl]-8-hydroxy- 2,4-dioxo-2H,3H,4H,10H-pyrimido[4,5-b]quinolin-3-ide + H+ + GMP  (cytosol)
   Genes: mfv:Mfer_0319

2. L-glutamate:coenzyme F420-0 ligase (GDP-forming), EC 6.3.2.31
   L-Glutamate + GTP + 10-[(2S,3S,4R)-5-{[(1S)-1-carboxylatoethyl phosphonato]oxy}-2,3,4-trihydroxypentyl]-8-hydroxy- 2,4-dioxo-2H,3H,4H,10H-pyrimido[4,5-b]quinolin-3-ide → Coenzyme F420-1 + Phosphate + GDP + H+  (cytosol)
   Genes: mst:Msp_1402 or rxy:Rxyl_0973 or kbs:EPA93_18905

3. L-glutamate:coenzyme F420-1 ligase (GDP-forming), EC 6.3.2.34
   Coenzyme F420-1 + L-Glutamate + GTP → Coenzyme F420 + Phosphate + GDP + H+  (cytosol)
   Genes: mst:Msp_1402 or rxy:Rxyl_0973 or kbs:EPA93_18905

4. D-Arabino-Hex-3-Ulose-6-Phosphate Isomerase, EC 5.3.1.27
   D-arabino-6-Phospho-hex-3-ulose ⇌ D-fructose-6-phosphate  (cytosol)
   Genes: exm:U719_13050 or mfv:Mfer_1158 or mthr:MSTHT_0838 or ast:Asulf_00165

5. Phosphofructokinase, EC 2.7.1.11
   ATP + D-fructose-6-phosphate ⇌ ADP + H+ + D-fructose-1,6-bisphosphate  (cytosol)
   Genes: pdc:CDIF630_03359 or cdf:CD630_31100 or cdf:CD630_33950

6. Fructose-Bisphosphate Aldolase, Putative, EC 4.1.2.13
   Glycerone-phosphate + Glyceraldehyde3-phosphate ⇌ D-fructose-1,6-bisphosphate  (cytosol)
   Genes: cdf:CD630_31350 or cdc:CD196_0388

7. Fructose-1,6-Bisphosphatase, Putative / D-Fructose-1,6-Bisphosphate 1-Phosphohydrolase, Putative / Fbpase, Putative, EC 3.1.3.11
   H2O + D-fructose-1,6-bisphosphate ⇌ Phosphate + D-fructose-6-phosphate  (cytosol)
   Genes: cdf:CD630_11910

8. carbon-monoxide,water:ferredoxin oxidoreductase, EC 1.2.7.4
   CO2 + 3 H+ + Reducedferredoxin ⇌ CO + H2O + Oxidizedferredoxin  (cytosol)
   Genes: twi:Thewi_0374 or dhy:DESAM_22496 or cdf:CD630_01740 or tfr:BR63_06570 or cdf:CD630_01750 or cdc:CD196_0661

9. Carbon Monoxide Dehydrogenase/Acetyl-Coa Synthase (Codh/Acs), EC 1.2.7.4, 1.2.99.2, 2.1.1.-
   5-Methyl-H4MPT + CoA + CO → H4MPT + Acetyl-CoA + H+  (cytosol)
   Genes: cdf:CD630_07250 or cdf:CD630_07260

10. 5,10-methylenetetrahydromethanopterin:glycine hydroxymethyltransferase, EC 2.1.2.-, 2.1.2.1
   L-Serine + H4MPT ⇌ 5,10-Methylenetetrahydromethanopterin + H2O + Glycine  (cytosol)
   Genes: cdf:CD630_28340 or cdf:CD630_27260

11. rxn07849, EC 1.2.99.5
   Formylmethanofuran + H2O ⇌ Methanofuran + Formate  (cytosol)
   Genes: pdc:CDIF630_00293 or dfl:DFE_1350 or afg:AFULGI_00004370

12. Formate dehydrogenase (NADP+), EC 1.17.1.10, 1.2.1.43
   NADP + Formate → NADPH + CO2  (cytosol)
   Genes: psel:GM415_12865

13. Coenzyme B:coenzyme M:methanophenazine oxidoreductase, EC 1.8.98.1
   CoM-S-S-CoB + Dihydromethanophenazine ⇌ HTP + Methanophenazine + CoM  (cytosol)
   Genes: mhaz:BHR79_08975

14. dimethylamine:5-hydroxybenzimidazolylcobamide Co-methyltransferase, EC 2.1.1.249
   (CH3)2NH + CoM ⇌ Methyl CoM + Methanamine  (cytosol)
   Genes: psor:RSJ16_09065

15. Methylamine:L-glutamate N-methyltransferase, EC 2.1.1.21
   Methanamine + L-Glutamate ⇌ N-Methyl-L-glutamate + NH3  (cytosol)
   Genes: pdc:CDIF630_00947

Subsystem: Methane metabolism